A KEGG organism pathway
Organism: Coregonus clupeaformis (lake whitefish) (Eukaryotes > Animals > Fishes > other Teleostei) (part 5 of 13)
Projected from a reference pathway through KEGG orthologs, so not all of it need apply to this organism.

## Reaction sequence 58
2. 4-Aminobutanoate <=> Succinate semialdehyde. 4-Aminobutanoate + 2-Oxoglutarate <=> Succinate semialdehyde + L-Glutamate (R01648, EC 2.6.1.19). Catalysed by 4-aminobutyrate aminotransferase / (S)-3-amino-2-methylpropionate transaminase: abat (121551614), 121553827, 121556143.
3. Succinate semialdehyde <=> Succinate. Succinate semialdehyde + NAD+ + H2O <=> Succinate + NADH + H+ (R00713, EC 1.2.1.24). Catalysed by succinate-semialdehyde dehydrogenase: 121570018, 123484458.

## Reaction sequence 59
1. Dimethylallyl diphosphate + Isopentenyl diphosphate <=> Geranyl diphosphate. Dimethylallyl diphosphate + Isopentenyl diphosphate <=> Diphosphate + Geranyl diphosphate (R01658, EC 2.5.1.1). Catalysed by farnesyl diphosphate synthase: 121542355, 121542404; geranylgeranyl diphosphate synthase, type III: ggps1 (121580587).
2. Geranyl diphosphate + Isopentenyl diphosphate <=> trans,trans-Farnesyl diphosphate. Geranyl diphosphate + Isopentenyl diphosphate <=> Diphosphate + trans,trans-Farnesyl diphosphate (R02003, EC 2.5.1.10). Catalysed by farnesyl diphosphate synthase: 121542355, 121542404; geranylgeranyl diphosphate synthase, type III: ggps1.
3. trans,trans-Farnesyl diphosphate + Isopentenyl diphosphate <=> Geranylgeranyl diphosphate. trans,trans-Farnesyl diphosphate + Isopentenyl diphosphate <=> Diphosphate + Geranylgeranyl diphosphate (R02061, EC 2.5.1.29). Catalysed by geranylgeranyl diphosphate synthase, type III: ggps1.

## Reaction sequence 60
1. 1D-myo-Inositol 1,3,4-trisphosphate <=> 1D-myo-Inositol 1,3,4,6-tetrakisphosphate. ATP + 1D-myo-Inositol 1,3,4-trisphosphate <=> ADP + 1D-myo-Inositol 1,3,4,6-tetrakisphosphate (R03429, EC 2.7.1.159). Catalysed by inositol-1,3,4-trisphosphate 5/6-kinase / inositol-tetrakisphosphate 1-kinase: 121539329, 121544863, itpk1a (121552857), 121563896.
2. 1D-myo-Inositol 1,3,4,6-tetrakisphosphate <=> 1D-myo-Inositol 1,3,4,5,6-pentakisphosphate. ATP + 1D-myo-Inositol 1,3,4,6-tetrakisphosphate <=> ADP + 1D-myo-Inositol 1,3,4,5,6-pentakisphosphate (R03478, EC 2.7.1.140). Catalysed by inositol-polyphosphate multikinase: 121532117, 121547349.
3. 1D-myo-Inositol 1,3,4,5,6-pentakisphosphate <=> Phytic acid. Phytic acid + ADP <=> 1D-myo-Inositol 1,3,4,5,6-pentakisphosphate + ATP (R05202, EC 2.7.1.158). Catalysed by inositol-pentakisphosphate 2-kinase: 121556603, ippk (121577876).

## Reaction sequence 61
1. (Gal)2 (GlcA)1 (Xyl)1 (Ser)1 <=> (Gal)2 (GlcA)1 (GlcNAc)1 (Xyl)1 (Ser)1. UDP-N-acetyl-D-glucosamine + G00157 <=> UDP + G00162 (R05930, EC 2.4.1.223). Catalysed by alpha-1,4-N-acetylglucosaminyltransferase EXTL2: extl2 (121580633); alpha-1,4-N-acetylglucosaminyltransferase EXTL3: 121548546.
2. (Gal)2 (GlcA)1 (GlcNAc)1 (Xyl)1 (Ser)1 <=> (Gal)2 (GlcA)2 (GlcNAc)1 (Xyl)1 (Ser)1. UDP-D-glucuronate + G00162 <=> UDP + G00163 (R05935, EC 2.4.1.225). Catalysed by glucuronyl/N-acetylglucosaminyl transferase EXT1: 121548927, 121585943; glucuronyl/N-acetylglucosaminyl transferase EXT2: 123484405, 123484718.
3. (Gal)2 (GlcA)2 (GlcNAc)1 (Xyl)1 (Ser)1 <=> (Gal)2 (GlcA)2 (GlcNAc)2 (Xyl)1 (Ser)1. UDP-N-acetyl-D-glucosamine + G00163 <=> UDP + G00164 (R05936, EC 2.4.1.224). Catalysed by alpha-1,4-N-acetylglucosaminyltransferase EXTL3: 121548546.

## Reaction sequence 62 (genes listed for only part of it)
1. L-Tyrosine <=> 3,4-Dihydroxy-L-phenylalanine. Reaction R00731 or R01815. No gene is listed for this step.
2. 3,4-Dihydroxy-L-phenylalanine <=> Dopamine. 3,4-Dihydroxy-L-phenylalanine <=> Dopamine + CO2 (R02080, EC 4.1.1.28). Catalysed by aromatic-L-amino-acid/L-tryptophan decarboxylase: 121570070.
3. Dopamine <=> L-Noradrenaline. Dopamine + 2 Ascorbate + Oxygen <=> L-Noradrenaline + 2 Monodehydroascorbate + H2O (R02535, EC 1.14.17.1). Catalysed by dopamine beta-monooxygenase: 121573457.
4. L-Noradrenaline <=> L-Adrenaline. S-Adenosyl-L-methionine + L-Noradrenaline <=> S-Adenosyl-L-homocysteine + L-Adrenaline (R02533, EC 2.1.1.28). Catalysed by phenylethanolamine N-methyltransferase: 121582224.

## Reaction sequence 63
1. L-Arginine <=> Guanidinoacetate. L-Arginine + Glycine <=> L-Ornithine + Guanidinoacetate (R00565, EC 2.1.4.1). Catalysed by glycine amidinotransferase: gatm (121546381).
2. Guanidinoacetate <=> Creatine. S-Adenosyl-L-methionine + Guanidinoacetate <=> S-Adenosyl-L-homocysteine + Creatine (R01883, EC 2.1.1.2). Catalysed by guanidinoacetate N-methyltransferase: 121533646, gamt (121576847).
3. Creatine <=> Phosphocreatine. ATP + Creatine <=> ADP + Phosphocreatine (R01881, EC 2.7.3.2). Catalysed by creatine kinase: 121540813, 121549136, 121552406, 121573885; creatine kinase M-type: 121564396, zgc:172076 (121572367).
4. Phosphocreatine <=> Creatinine. Phosphocreatine <=> Creatinine + Orthophosphate (R07420). Non-enzymatic.

## Reaction sequence 64
1. Triacylglycerol <=> 1,2-Diacyl-sn-glycerol. Triacylglycerol + H2O <=> 1,2-Diacyl-sn-glycerol + Fatty acid (R02250, EC 3.1.1.3). Catalysed by bile salt-stimulated lipase: 121541180, 121582457; patatin-like phospholipase domain-containing protein 3: 121540821, 121542556, 121542557, 121575707, 121576065; pancreatic lipase-related protein 1: 121582508; patatin-like phospholipase domain-containing protein 2: 121531591, 121540758, 121587368; hepatic triacylglycerol lipase: 121558908, 123486466; endothelial lipase: 121530700, 121584324.
2. 1,2-Diacyl-sn-glycerol <=> 1-Acylglycerol. 1,2-Diacyl-sn-glycerol + H2O <=> 1-Acylglycerol + Fatty acid (R02687, EC 3.1.1.3). Catalysed by bile salt-stimulated lipase: 121541180, 121582457; patatin-like phospholipase domain-containing protein 3: 121540821, 121542556, 121542557, 121575707, 121576065; pancreatic lipase-related protein 1: 121582508; patatin-like phospholipase domain-containing protein 2: 121531591, 121540758, 121587368; hepatic triacylglycerol lipase: 121558908, 123486466; endothelial lipase: 121530700, 121584324.
3. 1-Acylglycerol <=> Glycerol. 1-Acylglycerol + H2O <=> Glycerol + Fatty acid (R01351, EC 3.1.1.23). Catalysed by acylglycerol lipase: mgll (121538151), 121545491; abhydrolase domain-containing protein 16A: 121570061, 121585514.

## Reaction sequence 65
1. Propanoyl-CoA <=> (S)-Methylmalonyl-CoA. ATP + Propanoyl-CoA + HCO3- <=> ADP + Orthophosphate + (S)-Methylmalonyl-CoA (R01859, EC 6.4.1.3). Catalysed by propionyl-CoA carboxylase alpha subunit: pcca (121565961); propionyl-CoA carboxylase beta subunit: pccb (121587438).
2. (S)-Methylmalonyl-CoA <=> (R)-Methylmalonyl-CoA. (R)-Methylmalonyl-CoA <=> (S)-Methylmalonyl-CoA (R02765, EC 5.1.99.1). Catalysed by methylmalonyl-CoA/ethylmalonyl-CoA epimerase: 121559311, 121560434.
3. (R)-Methylmalonyl-CoA <=> Succinyl-CoA (R00833, EC 5.4.99.2). Catalysed by methylmalonyl-CoA mutase: 121548690, 121552909.

## Reaction sequence 66
1. alpha-D-Glucose <=> alpha-D-Glucose 6-phosphate. Reaction R01786 (121530651, 121547697, 121550526, 121561290, hk1, hkdc1, 121585022, 123486411, 121581863, 121585089), as in step 1 of reaction sequence 7.
2. alpha-D-Glucose 6-phosphate <=> D-Glucose 1-phosphate. D-Glucose 1-phosphate <=> alpha-D-Glucose 6-phosphate (R00959, EC 5.4.2.2). Catalysed by phosphoglucomutase: pgm1 (121533807), 121540444, 121580666; phosphoglucomutase / phosphopentomutase: pgm2 (121563068).
3. D-Glucose 1-phosphate <=> UDP-glucose. UTP + D-Glucose 1-phosphate <=> Diphosphate + UDP-glucose (R00289, EC 2.7.7.9). Catalysed by UTP--glucose-1-phosphate uridylyltransferase: 121533179, ugp2b (121552197).

## Reaction sequence 67
1. Choline <=> Betaine aldehyde. Choline + Acceptor <=> Betaine aldehyde + Reduced acceptor (R01025, EC 1.1.99.1). Catalysed by choline dehydrogenase: chdh (121538135).
2. Betaine aldehyde <=> Betaine. Betaine aldehyde + NAD+ + H2O <=> Betaine + NADH + 2 H+ (R02565, EC 1.2.1.8). Catalysed by aldehyde dehydrogenase family 7 member A1: aldh7a1. Alternatively: Betaine aldehyde + NADP+ + H2O <=> Betaine + NADPH + 2 H+ (R02566, EC 1.2.1.8). Catalysed by aldehyde dehydrogenase family 7 member A1: aldh7a1.

## Reaction sequence 68
1. Choline <=> Choline phosphate. ATP + Choline <=> ADP + Choline phosphate (R01021, EC 2.7.1.32). Catalysed by choline/ethanolamine kinase: chka (121531885), 121531979, 121576359, 121576634.
2. Choline phosphate <=> CDP-choline. CTP + Choline phosphate <=> Diphosphate + CDP-choline (R01890, EC 2.7.7.15). Catalysed by choline-phosphate cytidylyltransferase: 121535073, 121541238, pcyt1ba (121549895), 121569336, 121579551, 121580789.
3. CDP-choline <=> Phosphatidylcholine. CDP-choline + 1,2-Diacyl-sn-glycerol <=> CMP + Phosphatidylcholine (R01321, EC 2.7.8.2). Catalysed by diacylglycerol cholinephosphotransferase: 121543526, 121548946; choline/ethanolamine phosphotransferase: 121538262, 121545965, 121575416, 121578120.

## Reaction sequence 69
1. Phosphatidylethanolamine <=> Phosphatidyl-N-methylethanolamine. S-Adenosyl-L-methionine + Phosphatidylethanolamine <=> S-Adenosyl-L-homocysteine + Phosphatidyl-N-methylethanolamine (R02056, EC 2.1.1.17). Catalysed by phosphatidylethanolamine/phosphatidyl-N-methylethanolamine N-methyltransferase: pemt (121551916).
2. Phosphatidyl-N-methylethanolamine <=> Phosphatidyl-N-dimethylethanolamine. S-Adenosyl-L-methionine + Phosphatidyl-N-methylethanolamine <=> S-Adenosyl-L-homocysteine + Phosphatidyl-N-dimethylethanolamine (R03424, EC 2.1.1.71). Catalysed by phosphatidylethanolamine/phosphatidyl-N-methylethanolamine N-methyltransferase: pemt.
3. Phosphatidyl-N-dimethylethanolamine <=> Phosphatidylcholine. S-Adenosyl-L-methionine + Phosphatidyl-N-dimethylethanolamine <=> S-Adenosyl-L-homocysteine + Phosphatidylcholine (R01320, EC 2.1.1.71). Catalysed by phosphatidylethanolamine/phosphatidyl-N-methylethanolamine N-methyltransferase: pemt.

## Reaction sequence 70
1. Ethanolamine <=> Ethanolamine phosphate. ATP + Ethanolamine <=> ADP + Ethanolamine phosphate (R01468, EC 2.7.1.82). Catalysed by ethanolamine kinase: zgc:113516 (121532071), 121543629, 121575325, 121575699, 121577681; choline/ethanolamine kinase: chka, 121531979, 121576359, 121576634.
2. Ethanolamine phosphate <=> CDP-ethanolamine. CTP + Ethanolamine phosphate <=> Diphosphate + CDP-ethanolamine (R02038, EC 2.7.7.14). Catalysed by ethanolamine-phosphate cytidylyltransferase: 121534301, 121551222, 121568721.
3. CDP-ethanolamine <=> Phosphatidylethanolamine. CDP-ethanolamine + 1,2-Diacyl-sn-glycerol <=> CMP + Phosphatidylethanolamine (R02057, EC 2.7.8.1). Catalysed by ethanolaminephosphotransferase: 121552372; choline/ethanolamine phosphotransferase: 121538262, 121545965, 121575416, 121578120.

## Reaction sequence 71 (genes listed for only part of it)
1. D-Glucose 1-phosphate <=> UDP-glucose. Reaction R00289 (121533179, ugp2b), as in step 3 of reaction sequence 66.
2. UDP-glucose <=> Amylose. UDP-glucose + Amylose <=> UDP + Amylose (R00292, EC 2.4.1.11). Catalysed by glycogen synthase: 121543730, 121551570, 123482634; glycogenin: 121549636, 121556332, 121568084, gyg1a (121587444), 123481259.
3. From the substrate of step 1: D-Glucose 1-phosphate <=> ADP-glucose. Reaction R00948. No gene is listed for this step.
4. ADP-glucose <=> Amylose. Reaction R02421. No gene is listed for this step.
5. Amylose <=> Starch (R02110, EC 2.4.1.18). Catalysed by 1,4-alpha-glucan branching enzyme: gbe1b (121566855).

## Reaction sequence 72
1. Octanoyl-[acp] <=> [Glycine cleavage system H]-N6-octanoyl-L-lysine. Octanoyl-[acp] + Glycine cleavage system H <=> [Glycine cleavage system H]-N6-octanoyl-L-lysine + Acyl-carrier protein (R12428, EC 2.3.1.181). Catalysed by lipoyl(octanoyl) transferase 2: 121561369.
2. [Glycine cleavage system H]-N6-octanoyl-L-lysine <=> Dihydrolipoylprotein. [Glycine cleavage system H]-N6-octanoyl-L-lysine + [Fe-S] cluster scaffold protein carrying a [4Fe-4S]2+ cluster + 2 S-Adenosyl-L-methionine + 2 Reduced [2Fe-2S] ferredoxin + 8 H+ <=> Dihydrolipoylprotein + [Fe-S] cluster scaffold protein + 2 Hydrogen sulfide + 4 Fe2+ + 2 L-Methionine + 2 5'-Deoxyadenosine + 2 Oxidized [2Fe-2S] ferredoxin (R12424, EC 2.8.1.8). Catalysed by lipoyl synthase: lias (121562860).
3. Dihydrolipoylprotein <=> Enzyme N6-(dihydrolipoyl)lysine. Dihydrolipoylprotein + Lipoyl-carrier protein E2 <=> Glycine cleavage system H + Enzyme N6-(dihydrolipoyl)lysine (R12432, EC 2.3.1.204). Catalysed by lipoyltransferase 1: lipt1 (121534219).

## Reaction sequence 73
1. Betaine <=> N,N-Dimethylglycine. Betaine + L-Homocysteine <=> N,N-Dimethylglycine + L-Methionine (R02821, EC 2.1.1.5). Catalysed by betaine-homocysteine S-methyltransferase: 121541555, 121582649.
2. N,N-Dimethylglycine <=> Sarcosine. N,N-Dimethylglycine + Tetrahydrofolate + Electron-transferring flavoprotein <=> Sarcosine + 5,10-Methylenetetrahydrofolate + Reduced electron-transferring flavoprotein (R01565, EC 1.5.8.4). Catalysed by dimethylglycine dehydrogenase: 121541556, dmgdh (121582648).
3. Sarcosine <=> Glycine. Sarcosine + Tetrahydrofolate + Electron-transferring flavoprotein <=> Glycine + 5,10-Methylenetetrahydrofolate + Reduced electron-transferring flavoprotein (R00611, EC 1.5.8.3). Catalysed by sarcosine dehydrogenase: sardh (121582864).

## Reaction sequence 74
1. D-Mannose <=> D-Mannose 6-phosphate. ATP + D-Mannose <=> ADP + D-Mannose 6-phosphate (R01326, EC 2.7.1.1). Catalysed by hexokinase: 121530651, 121547697, 121550526, 121561290, hk1, hkdc1, 121585022, 123486411.
2. D-Mannose 6-phosphate <=> D-Mannose 1-phosphate (R01818, EC 5.4.2.8). Catalysed by phosphomannomutase: 121550925, 121563441, 121569025, 123486975.
3. D-Mannose 1-phosphate <=> GDP-mannose. GTP + D-Mannose 1-phosphate <=> Diphosphate + GDP-mannose (R00885, EC 2.7.7.13). Catalysed by mannose-1-phosphate guanylyltransferase: 121536672, 121551597, gmppb (121577902).

## Reaction sequence 75
1. N-Acylsphingosine <=> Glucosylceramide. UDP-glucose + N-Acylsphingosine <=> UDP + Glucosylceramide (R01497, EC 2.4.1.80). Catalysed by ceramide glucosyltransferase: 121573357, 121583630.
2. Glucosylceramide <=> Lactosylceramide. Glucosylceramide + UDP-alpha-D-galactose <=> Lactosylceramide + UDP (R03354, EC 2.4.1.274). Catalysed by beta-1,4-galactosyltransferase 6: 121533898, 121540492; beta-1,4-galactosyltransferase 5: 121538624, 121545315.

## Reaction sequence 76 (genes listed for only part of it)
1. (Gal)2 (GlcA)1 (Xyl)1 (Ser)1 <=> (Gal)2 (GalNAc)1 (GlcA)1 (Xyl)1 (Ser)1. Reaction R05929. No gene is listed for this step.
2. (Gal)2 (GalNAc)1 (GlcA)1 (Xyl)1 (Ser)1 <=> (Gal)2 (GalNAc)1 (GlcA)2 (Xyl)1 (Ser)1. UDP-D-glucuronate + G00158 <=> UDP + G00159 (R05931, EC 2.4.1.226). Catalysed by chondroitin polymerizing factor: 121536673; chondroitin polymerizing factor 2: 121569908.
3. (Gal)2 (GalNAc)1 (GlcA)2 (Xyl)1 (Ser)1 <=> (Gal)2 (GalNAc)2 (GlcA)2 (Xyl)1 (Ser)1. UDP-N-acetyl-D-galactosamine + G00159 <=> UDP + G00160 (R05932, EC 2.4.1.175). Catalysed by chondroitin polymerizing factor: 121536673.

## Reaction sequence 77
1. L-Glutamate <=> gamma-L-Glutamyl-L-cysteine. ATP + L-Glutamate + L-Cysteine <=> ADP + Orthophosphate + gamma-L-Glutamyl-L-cysteine (R00894, EC 6.3.2.2). Catalysed by glutamate---cysteine ligase catalytic subunit: gclc (121547141), 121575122; glutamate---cysteine ligase regulatory subunit: gclm (121533416), 121540254.
2. gamma-L-Glutamyl-L-cysteine <=> Glutathione. ATP + gamma-L-Glutamyl-L-cysteine + Glycine <=> ADP + Orthophosphate + Glutathione (R00497, EC 6.3.2.3). Catalysed by glutathione synthase: 121538358.

## Reaction sequence 78
1. Sphingosine <=> Sphingosine 1-phosphate. Sphingosine + ATP <=> Sphingosine 1-phosphate + ADP (R01926, EC 2.7.1.91). Catalysed by sphingosine kinase: 121532654, sphk2 (121543826), 121551044, 121570397.
2. Sphingosine 1-phosphate <=> Ethanolamine phosphate. Sphingosine 1-phosphate <=> Ethanolamine phosphate + Hexadecenal (R06516, EC 4.1.2.27). Catalysed by sphinganine-1-phosphate aldolase: sgpl1 (121553655), 121568859.

## Reaction sequence 79 (genes listed for only part of it)
1. Lactosylceramide <=> GM3. CMP-N-acetylneuraminate + Lactosylceramide <=> CMP + GM3 (R05937, EC 2.4.3.9). Catalysed by lactosylceramide alpha-2,3-sialyltransferase (sialyltransferase 9): st3gal5 (121586712).
2. GM3 <=> GD3. Reaction R05940. No gene is listed for this step.
3. GD3 <=> GT3. CMP-N-acetylneuraminate + GD3 <=> CMP + GT3 (R05947, EC 2.4.3.8). Catalysed by alpha-N-acetyl-neuraminate alpha-2,8-sialyltransferase (sialyltransferase 8E): 121541456, st8sia5 (121582137).

## Reaction sequence 80
1. Lactosylceramide <=> Lc3Cer. UDP-N-acetyl-D-glucosamine + Lactosylceramide <=> UDP + Lc3Cer (R05971, EC 2.4.1.206). Catalysed by beta-1,3-N-acetylglucosaminyltransferase 5: 121533387.
2. Lc3Cer <=> Lc4Cer. UDP-D-galactose + Lc3Cer <=> UDP + Lc4Cer (R06006, EC 2.4.1.86). Catalysed by beta-1,3-galactosyltransferase 1: 121536807, b3galt1b (121552207), 121558104; beta-1,3-galactosyltransferase 2: 121580683.

## Reaction sequence 81
1. Starch <=> D-Glucose 1-phosphate. Starch + Orthophosphate <=> Amylose + D-Glucose 1-phosphate (R02111, EC 2.4.1.1). Catalysed by glycogen phosphorylase: pygma (121542090), 121544578, 121553745, 121554277, 121569647, 121571112, 121579600; glycogen debranching enzyme: 121535098, 121549916, agla (121580813).
2. D-Glucose 1-phosphate <=> D-Glucose 6-phosphate (R08639, EC 5.4.2.2). Catalysed by phosphoglucomutase: pgm1, 121540444, 121580666.

## Reaction sequence 82
1. GDP-mannose <=> GDP-4-dehydro-6-deoxy-D-mannose. GDP-mannose <=> GDP-4-dehydro-6-deoxy-D-mannose + H2O (R00888, EC 4.2.1.47). Catalysed by GDPmannose 4,6-dehydratase: gmds (121533885).
2. GDP-4-dehydro-6-deoxy-D-mannose <=> GDP-L-fucose. GDP-L-fucose + NADP+ <=> GDP-4-dehydro-6-deoxy-D-mannose + NADPH + H+ (R05692, EC 1.1.1.271). Catalysed by GDP-L-fucose synthase: 121532809, 121540491, 121550421, 121550618, 121550621, 121551352, 121568821.

## Reaction sequence 83
1. L-Fucose <=> L-Fucose 1-phosphate. ATP + L-Fucose <=> ADP + L-Fucose 1-phosphate (R03161, EC 2.7.1.52). Catalysed by fucokinase: 121532005.
2. L-Fucose 1-phosphate <=> GDP-L-fucose. GTP + L-Fucose 1-phosphate <=> Diphosphate + GDP-L-fucose (R01951, EC 2.7.7.30). Catalysed by fucose-1-phosphate guanylyltransferase: fpgt (121576563).

## Reaction sequence 84 (genes listed for only part of it)
1. trans,trans-Farnesyl diphosphate <=> Presqualene diphosphate. 2 trans,trans-Farnesyl diphosphate <=> Diphosphate + Presqualene diphosphate (R00702, EC 2.5.1.21). Catalysed by farnesyl-diphosphate farnesyltransferase: fdft1 (121548820).
2. Presqualene diphosphate <=> Squalene. Presqualene diphosphate + NADPH + H+ <=> Diphosphate + Squalene + NADP+ (R02872, EC 2.5.1.21). Catalysed by farnesyl-diphosphate farnesyltransferase: fdft1.
3. Squalene <=> (S)-2,3-Epoxysqualene. Squalene + Oxygen + [Reduced NADPH---hemoprotein reductase] <=> (S)-2,3-Epoxysqualene + [Oxidized NADPH---hemoprotein reductase] + H2O (R02874, EC 1.14.14.17). Catalysed by squalene monooxygenase: sqlea (121586050).
4. (S)-2,3-Epoxysqualene <=> Lanosterol (R03199, EC 5.4.99.7). Catalysed by lanosterol synthase: lss (121551435).
5. Lanosterol <=> 4,4-Dimethyl-5alpha-cholesta-8,14,24-trien-3beta-ol. Reaction R05640. No gene is listed for this step.
6. 4,4-Dimethyl-5alpha-cholesta-8,14,24-trien-3beta-ol <=> 14-Demethyllanosterol. 14-Demethyllanosterol + NADP+ <=> 4,4-Dimethyl-5alpha-cholesta-8,14,24-trien-3beta-ol + NADPH + H+ (R05639, EC 1.3.1.70). Catalysed by Delta14-sterol reductase (lamin-B receptor): 121548865, lbr (121552282).
7. 14-Demethyllanosterol <=> 4alpha-Methylzymosterol-4-carboxylate. Reaction R07509. No gene is listed for this step.
8. 4alpha-Methylzymosterol-4-carboxylate <=> 3-Keto-4-methylzymosterol. 4alpha-Methylzymosterol-4-carboxylate + NADP+ <=> 3-Keto-4-methylzymosterol + NADPH + H+ + CO2 (R07494, EC 1.1.1.170). Catalysed by sterol-4alpha-carboxylate 3-dehydrogenase (decarboxylating): 121531291.
9. 3-Keto-4-methylzymosterol <=> 4alpha-Methylzymosterol. 3-Keto-4-methylzymosterol + NADPH + H+ <=> 4alpha-Methylzymosterol + NADP+ (R07495, EC 1.1.1.270). Catalysed by 17beta-estradiol 17-dehydrogenase / 3beta-hydroxysteroid 3-dehydrogenase: 121580679.
10. 4alpha-Methylzymosterol <=> 4alpha-Carboxy-5alpha-cholesta-8,24-dien-3beta-ol. Reaction R12403. No gene is listed for this step.
11. 4alpha-Carboxy-5alpha-cholesta-8,24-dien-3beta-ol <=> Zymosterone. 4alpha-Carboxy-5alpha-cholesta-8,24-dien-3beta-ol + NADP+ <=> Zymosterone + NADPH + H+ + CO2 (R12404, EC 1.1.1.170). Catalysed by sterol-4alpha-carboxylate 3-dehydrogenase (decarboxylating): 121531291.
12. Zymosterone <=> Zymosterol. Zymosterone + NADPH + H+ <=> Zymosterol + NADP+ (R12405, EC 1.1.1.270). Catalysed by 17beta-estradiol 17-dehydrogenase / 3beta-hydroxysteroid 3-dehydrogenase: 121580679.
13. Zymosterol <=> 5alpha-Cholest-8-en-3beta-ol. Zymosterol + NADPH + H+ <=> 5alpha-Cholest-8-en-3beta-ol + NADP+ (R07498, EC 1.3.1.72). Catalysed by Delta24-sterol reductase: dhcr24 (121540180).
14. 5alpha-Cholest-8-en-3beta-ol <=> Lathosterol. Lathosterol <=> 5alpha-Cholest-8-en-3beta-ol (R03353, EC 5.3.3.5). Catalysed by cholestenol Delta-isomerase: 121563300.
15. Lathosterol <=> 7-Dehydrocholesterol. Lathosterol + 2 Ferrocytochrome b5 + Oxygen + 2 H+ <=> 7-Dehydrocholesterol + 2 Ferricytochrome b5 + 2 H2O (R07215, EC 1.14.19.20). Catalysed by Delta7-sterol 5-desaturase: 121553736, sc5d (121573933).
16. 7-Dehydrocholesterol <=> Cholesterol. Reaction R01451 or R01456. No gene is listed for this step.

## Reaction sequence 85 (genes listed for only part of it)
1. D-Ribulose 1,5-bisphosphate <=> 2-Phosphoglycolate + 3-Phospho-D-glycerate. Reaction R03140. No gene is listed for this step.
2. 2-Phosphoglycolate <=> Glycolate. 2-Phosphoglycolate + H2O <=> Glycolate + Orthophosphate (R01334, EC 3.1.3.18). Catalysed by phosphoglycolate phosphatase: pgp (121547502), 121584519.
3. Glycolate + Oxygen <=> Glyoxylate + Hydrogen peroxide (R00475, EC 1.1.3.15). Catalysed by (S)-2-hydroxy-acid oxidase: 121536883, hao1 (121544816), 121571683.
4. Hydrogen peroxide => Oxygen. 2 Hydrogen peroxide <=> Oxygen + 2 H2O (R00009, EC 1.11.1.6). Catalysed by catalase: cat (121532010), 121572389, 123483069.
5. From the product of step 3: Glyoxylate + L-Glutamate <=> 2-Oxoglutarate + Glycine. Glycine + 2-Oxoglutarate <=> Glyoxylate + L-Glutamate (R00372, EC 2.6.1.44). Catalysed by alanine-glyoxylate transaminase / (R)-3-amino-2-methylpropionate-pyruvate transaminase: agxt2 (121573417); alanine-glyoxylate transaminase / serine-glyoxylate transaminase / serine-pyruvate transaminase: agxta (121533029), 121535011, 121577115, 121581451.
- Alternative to step 5: Glyoxylate <=> Glycine. L-Alanine + Glyoxylate <=> Pyruvate + Glycine (R00369, EC 2.6.1.44). Catalysed by alanine-glyoxylate transaminase / (R)-3-amino-2-methylpropionate-pyruvate transaminase: agxt2; alanine-glyoxylate transaminase / serine-glyoxylate transaminase / serine-pyruvate transaminase: agxta, 121535011, 121577115, 121581451.
6. Glycine <=> L-Serine. Reaction R00945 (shmt2, 121581845, 123481301), as in step 1 of reaction sequence 43.
7. L-Serine + Glyoxylate <=> Hydroxypyruvate + Glycine (R00588, EC 2.6.1.45). Catalysed by alanine-glyoxylate transaminase / serine-glyoxylate transaminase / serine-pyruvate transaminase: agxta, 121535011, 121577115, 121581451.
8. Hydroxypyruvate <=> D-Glycerate. D-Glycerate + NAD+ <=> Hydroxypyruvate + NADH + H+ (R01388, EC 1.1.1.81). Catalysed by glyoxylate/hydroxypyruvate reductase: 121532575, 121543478, 121579318, 123491926. Alternatively: D-Glycerate + NADP+ <=> Hydroxypyruvate + NADPH + H+ (R01392, EC 1.1.1.79, 1.1.1.81). Catalysed by glyoxylate/hydroxypyruvate reductase: 121532575, 121543478, 121579318, 123491926.
9. D-Glycerate <=> 3-Phospho-D-glycerate. Reaction R01514. No gene is listed for this step.
10. From the product of step 7: Glycine <=> Ammonia. Reaction R01221 (121550699, gldc, 121532031, 121540555, 121538148, amt, 121531355, 121548465, 121556350, gcsha), as in step 4 of reaction sequence 48.

## Reaction sequence 86 (genes listed for only part of it)
1. GTP <=> Formamidopyrimidine nucleoside triphosphate. Reaction R00428 (gch1, 121545177), as in step 1 of reaction sequence 27.
2. Formamidopyrimidine nucleoside triphosphate <=> 2,5-Diaminopyrimidine nucleoside triphosphate. Reaction R05046 (gch1, 121545177), as in step 2 of reaction sequence 27.
3. 2,5-Diaminopyrimidine nucleoside triphosphate <=> 2,5-Diamino-6-(5'-triphosphoryl-3',4'-trihydroxy-2'-oxopentyl)-amino-4-oxopyrimidine. Reaction R05048 (gch1, 121545177), as in step 3 of reaction sequence 27.
4. 2,5-Diamino-6-(5'-triphosphoryl-3',4'-trihydroxy-2'-oxopentyl)-amino-4-oxopyrimidine <=> 7,8-Dihydroneopterin 3'-triphosphate. Reaction R04639 (gch1, 121545177), as in step 4 of reaction sequence 27.
5. 7,8-Dihydroneopterin 3'-triphosphate <=> Dihydroneopterin phosphate. Reaction R04638. No gene is listed for this step.
6. Dihydroneopterin phosphate <=> 7,8-Dihydroneopterin. Reaction R04621. No gene is listed for this step.
- Alternative to steps 5-6: 7,8-Dihydroneopterin 3'-triphosphate <=> 7,8-Dihydroneopterin. 7,8-Dihydroneopterin 3'-triphosphate + 3 H2O <=> 7,8-Dihydroneopterin + 3 Orthophosphate (R04620, EC 3.1.3.1). Catalysed by alkaline phosphatase: alp3 (121567188), alpi.2 (121577102).
7. 7,8-Dihydroneopterin <=> 6-(Hydroxymethyl)-7,8-dihydropterin. Reaction R03504. No gene is listed for this step.
8. 6-(Hydroxymethyl)-7,8-dihydropterin <=> 6-Hydroxymethyl-7,8-dihydropterin diphosphate. Reaction R03503. No gene is listed for this step.
9. From the product of step 7: 6-(Hydroxymethyl)-7,8-dihydropterin <=> Dihydropteroate. Reaction R03066. No gene is listed for this step.
10. From the product of step 8: 6-Hydroxymethyl-7,8-dihydropterin diphosphate <=> Dihydropteroate. Reaction R03067. No gene is listed for this step.
11. Dihydropteroate <=> Dihydrofolate. Reaction R02237. No gene is listed for this step.
12. Dihydrofolate <=> Tetrahydrofolate. Tetrahydrofolate + NAD+ <=> Dihydrofolate + NADH + H+ (R00936, EC 1.5.1.3). Catalysed by dihydrofolate reductase: dhfr (121530989), zgc:153031 (121577349). Alternatively: Tetrahydrofolate + NADP+ <=> Dihydrofolate + NADPH + H+ (R00939, EC 1.5.1.3). Catalysed by dihydrofolate reductase: dhfr, zgc:153031.

## Reaction sequence 87 (genes listed for only part of it)
1. Propanoyl-CoA <=> Propenoyl-CoA. Electron-transferring flavoprotein + Propanoyl-CoA <=> Reduced electron-transferring flavoprotein + Propenoyl-CoA (R04432, EC 1.3.8.1). Catalysed by butyryl-CoA dehydrogenase: 121541515, 121582679. Alternatively: Propanoyl-CoA + Oxygen <=> Propenoyl-CoA + Hydrogen peroxide (R12356, EC 1.3.3.6). Catalysed by acyl-CoA oxidase: 121533265, 121534021, acox3.
2. Propenoyl-CoA <=> 3-Hydroxypropionyl-CoA. 3-Hydroxypropionyl-CoA <=> Propenoyl-CoA + H2O (R03045, EC 4.2.1.17). Catalysed by enoyl-CoA hydratase: echs1; enoyl-CoA hydratase / 3-hydroxyacyl-CoA dehydrogenase / 3,2-trans-enoyl-CoA isomerase: ehhadh; enoyl-CoA hydratase / long-chain 3-hydroxyacyl-CoA dehydrogenase: hadhab, 121544655.
3. 3-Hydroxypropionyl-CoA <=> 3-Hydroxypropanoate. 3-Hydroxypropanoate + CoA <=> 3-Hydroxypropionyl-CoA + H2O (R03158, EC 3.1.2.4). Catalysed by 3-hydroxyisobutyryl-CoA hydrolase: hibch (121536658).
4. 3-Hydroxypropanoate <=> 3-Oxopropanoate. Reaction R01608. No gene is listed for this step.
5. 3-Oxopropanoate <=> Acetyl-CoA. 3-Oxopropanoate + CoA + NAD+ <=> Acetyl-CoA + CO2 + NADH + H+ (R00705, EC 1.2.1.18, 1.2.1.27). Catalysed by malonate-semialdehyde dehydrogenase (acetylating) / methylmalonate-semialdehyde dehydrogenase: 121539294, 121548682. Alternatively: 3-Oxopropanoate + CoA + NADP+ <=> Acetyl-CoA + CO2 + NADPH + H+ (R00706, EC 1.2.1.18). Catalysed by malonate-semialdehyde dehydrogenase (acetylating) / methylmalonate-semialdehyde dehydrogenase: 121539294, 121548682.

## Reaction sequence 88 (genes listed for only part of it)
1. (25S)-3alpha,7alpha,12alpha-Trihydroxy-5beta-cholestan-26-oyl-CoA <=> (24E)-3alpha,7alpha,12alpha-Trihydroxy-5beta-cholest-24-enoyl-CoA. Reaction R08735. No gene is listed for this step.
2. (24E)-3alpha,7alpha,12alpha-Trihydroxy-5beta-cholest-24-enoyl-CoA <=> (24R,25R)-3alpha,7alpha,12alpha,24-Tetrahydroxy-5beta-cholestanoyl-CoA. (24R,25R)-3alpha,7alpha,12alpha,24-Tetrahydroxy-5beta-cholestanoyl-CoA <=> (24E)-3alpha,7alpha,12alpha-Trihydroxy-5beta-cholest-24-enoyl-CoA + H2O (R04813, EC 4.2.1.107). Catalysed by (3R)-3-hydroxyacyl-CoA dehydrogenase / 3a,7a,12a-trihydroxy-5b-cholest-24-enoyl-CoA hydratase / enoyl-CoA hydratase 2: hsd17b4.
3. (24R,25R)-3alpha,7alpha,12alpha,24-Tetrahydroxy-5beta-cholestanoyl-CoA <=> 3alpha,7alpha,12alpha-Trihydroxy-5beta-24-oxocholestanoyl-CoA. (24R,25R)-3alpha,7alpha,12alpha,24-Tetrahydroxy-5beta-cholestanoyl-CoA + NAD+ <=> 3alpha,7alpha,12alpha-Trihydroxy-5beta-24-oxocholestanoyl-CoA + NADH + H+ (R04812, EC 1.1.1.-). Catalysed by (3R)-3-hydroxyacyl-CoA dehydrogenase / 3a,7a,12a-trihydroxy-5b-cholest-24-enoyl-CoA hydratase / enoyl-CoA hydratase 2: hsd17b4.
4. 3alpha,7alpha,12alpha-Trihydroxy-5beta-24-oxocholestanoyl-CoA <=> Choloyl-CoA. Propanoyl-CoA + Choloyl-CoA <=> CoA + 3alpha,7alpha,12alpha-Trihydroxy-5beta-24-oxocholestanoyl-CoA (R03719, EC 2.3.1.176). Catalysed by sterol carrier protein 2: scp2a.
5. New starting compound: (25S)-3alpha,7alpha-Dihydroxy-5beta-cholestanoyl-CoA <=> (24E)-3alpha,7alpha-Dihydroxy-5beta-cholest-24-enoyl-CoA. Reaction R08740. No gene is listed for this step.
6. (24E)-3alpha,7alpha-Dihydroxy-5beta-cholest-24-enoyl-CoA <=> (24R,25R)-3alpha,7alpha,24-Trihydroxy-5beta-cholestanoyl-CoA. (24E)-3alpha,7alpha-Dihydroxy-5beta-cholest-24-enoyl-CoA + H2O <=> (24R,25R)-3alpha,7alpha,24-Trihydroxy-5beta-cholestanoyl-CoA (R04809, EC 4.2.1.107). Catalysed by (3R)-3-hydroxyacyl-CoA dehydrogenase / 3a,7a,12a-trihydroxy-5b-cholest-24-enoyl-CoA hydratase / enoyl-CoA hydratase 2: hsd17b4.
7. (24R,25R)-3alpha,7alpha,24-Trihydroxy-5beta-cholestanoyl-CoA <=> 3alpha,7alpha-Dihydroxy-5beta-24-oxocholestanoyl-CoA. (24R,25R)-3alpha,7alpha,24-Trihydroxy-5beta-cholestanoyl-CoA + NAD+ <=> 3alpha,7alpha-Dihydroxy-5beta-24-oxocholestanoyl-CoA + NADH + H+ (R04810, EC 1.1.1.-). Catalysed by (3R)-3-hydroxyacyl-CoA dehydrogenase / 3a,7a,12a-trihydroxy-5b-cholest-24-enoyl-CoA hydratase / enoyl-CoA hydratase 2: hsd17b4.

The pathway described above: Metabolic pathways - Coregonus clupeaformis (lake whitefish)
KEGG pathway cclu01100
